Xylene degradation in Bacillus amyloliquefaciens (strain ATCC 23350 / DSM 7 / BCRC 11601 / NBRC 15535 / NRRL B-14393)
Subsystem of Path2Models BMID000000141867, a genome-scale metabolic model of Bacillus amyloliquefaciens (strain ATCC 23350 / DSM 7 / BCRC 11601 / NBRC 15535 / NRRL B-14393). It holds 1 reaction and 1 gene.
The model assigns no subsystems; reactions are grouped by the KEGG pathway of their KEGG reaction, so a group may be only a fragment of its pathway. Arrows are two-way because the pipeline did not curate directions.

1. 2-Hydroxy-5-methyl-cis,cis-muconate 2-Oxo-5-methyl-cis-muconate isomerase (MNXR30526_i), EC 5.3.2.-
   2-Hydroxy-5-methyl-cis,cis-muconate <=> 5-methyl-2-oxo-3-hexene-1,6-dioate  (intracellular)
   Genes: BAMF_3580
   KEGG R05389